One subsystem of Pelethenecus_faecipullorum_corn_gapFilled_adapted (ParkinsonLab/Chicken_microbiome), a genome-scale metabolic model of an organism or community that the file does not name: 3 reactions and 2 genes.

- NADP + 2-Dehydro-D-gluconate <=> H+ + NADPH + 2,5-diketo-D-gluconate in the cytosol. 2-dehydro-D-gluconate:NADP+ 2-oxidoreductase (EC 1.1.1.274), encoded by k141_121_14547_15329 or k141_123_15110_14334.
- H+ + NADPH + 2,5-diketo-D-gluconate <=> NADP + 2-Dehydro-L-gulonate in the cytosol. 2-dehydro-L-idonate:NADP+ 5-oxidoreductase (EC 1.1.1.274), encoded by k141_121_14547_15329 or k141_123_15110_14334.
- NADP + 2-Dehydro-D-galactonate <=> H+ + NADPH + 2,5-diketo-D-gluconate in the cytosol. 2-dehydro-L-idonate:NADP+ 5-oxidoreductase (EC 1.1.1.274), encoded by k141_121_14547_15329 or k141_123_15110_14334.

Subsystem: L-ascorbate biosynthesis VI (engineered pathway)